1496.2126.PATRIC.KEGGprot.bhi (csbl/cdifficile_diet_interactions): D-Arginine and D-ornithine metabolism
Organism: an organism or community that the file does not name
4 reactions and 4 genes.
The model file names no subsystems; reactions are grouped by the subsystem or pathway that their identifiers have in BiGG, VMH, KEGG or MetaCyc, so a group may be only a fragment of its pathway.
Identifiers like cdf:CD630_04480 are KEGG genes, often of other species, which seem to stand in for this genome's matching genes.

- Ornithine <-> D-Ornithine in the cytosol. Ornithine Racemase (EC 5.1.1.10, 5.1.1.12, 5.1.1.9), encoded by cdf:CD630_04480.
- D-Ornithine <-> 2,4-Diaminopentanoate in the cytosol. D-Ornithine 4,5-aminomutase (EC 5.4.3.5), encoded by cdf:CD630_04460 or cdf:CD630_04450.
- H2O + NADP + 2,4-Diaminopentanoate <-> 2-Amino-4-oxopentanoate + NADPH + NH3 + H+ in the cytosol. D-Threo-2,4-Diaminopentanoate:Nadp+ Oxidoreductase(Deaminating) (EC 1.4.1.12), encoded by cdf:CD630_04420.
- H2O + NAD + 2,4-Diaminopentanoate <-> NADH + NH3 + H+ + 2-Amino-4-oxopentanoate in the cytosol. D-threo-2,4-diaminopentanoate:NAD+ oxidoreductase (deaminating) (EC 1.4.1.12), encoded by cdf:CD630_04420.

Genes: cdf:CD630_04480, cdf:CD630_04460, cdf:CD630_04450, cdf:CD630_04420